One subsystem of YL31 (AGStecher/OMM12-Resource), a genome-scale metabolic model of Flavonifractor plautii: 10 reactions and 12 genes.

reaction | equation | compartment | EC | gene rule | PMID
pyruvate:NAD+ 2-oxidoreductase (CoA-acetylating) | Pyruvate + NAD + CoA -> CO2 + NADH + Acetyl-CoA | cytosol | 1.8.1.4, 1.6.4.3 | ((QQR05074_1 or QQR06422_1) and (QQR06423_1 or QQR07784_1)) or QQR04807_1 or QQR05075_1 or QQR05078_1 or QQR06420_1 or QQR06421_1 | -
glycine synthase | NAD + Glycine + Tetrahydrofolate -> CO2 + NH3 + NADH + 5-10-Methylenetetrahydrofolate | cytosol | 1.4.4.2 | (QQR04808_1 and QQR04809_1) or QQR04807_1 or QQR04811_1 or QQR05078_1 or QQR06420_1 | -
Dihydrolipoamide:NAD+ oxidoreductase | NAD + Dihydrolipoamide <-> H+ + NADH + Lipoamide | cytosol | 1.8.1.4, 1.6.4.3 | QQR04807_1 or QQR05078_1 or QQR06420_1 | -
2-oxoadipate dehydrogenase complex | H+ + NAD + CoA + 2-Oxoadipate -> CO2 + NADH + Glutaryl-CoA | cytosol | 1.8.1.4, 1.6.4.3 | QQR04807_1 or QQR05078_1 or QQR06420_1 | -
S-Aminomethyldihydrolipoylprotein:(6S)-tetrahydrofolate aminomethyltransferase (ammonia-forming) | H2O + 5-10-Methenyltetrahydrofolate <-> H+ + 5-Formyltetrahydrofolate | cytosol | 2.1.2.10 | QQR04811_1 | -
2-Oxoglutarate dehydrogenase complex | NAD + 2-Oxoglutarate + CoA -> CO2 + NADH + Succinyl-CoA | cytosol | 1.8.1.4, 1.6.4.3 | QQR04807_1 or QQR05078_1 or QQR06420_1 | -
enzyme N6-(dihydrolipoyl)lysine:NAD+ oxidoreductase | NAD + Dihydrolipoamide-E <-> H+ + NADH + Enzyme N6-(lipoyl)lysine | cytosol | 1.8.1.4, 1.6.4.3 | QQR04807_1 or QQR05078_1 or QQR06420_1 | -
glycine:lipoylprotein oxidoreductase (decarboxylating and acceptor-aminomethylating) | H+ + Glycine + Lipoylprotein <-> CO2 + S-Aminomethyldihydrolipoylprotein | cytosol | 1.4.4.2 | QQR04808_1 and QQR04809_1 | -
S-aminomethyldihydrolipoylprotein:(6S)-tetrahydrofolate aminomethyltransferase (ammonia-forming) | Tetrahydrofolate + S-Aminomethyldihydrolipoylprotein -> NH3 + 5-10-Methylenetetrahydrofolate + Dihydrolipolprotein | cytosol | 2.1.2.10 | QQR04811_1 | -
dihydrolipoylprotein:NAD+ oxidoreductase | NAD + Dihydrolipolprotein <-> H+ + NADH + Lipoylprotein | cytosol | 1.8.1.4, 1.6.4.3 | QQR04807_1 or QQR05078_1 or QQR06420_1 | -

Subsystem: glycine biosynthesis II